One subsystem of GCA_023347275.1 (dienerlab/2026_strain_course), a genome-scale metabolic model of an organism or community that the file does not name: 11 reactions and 9 genes.

1. 1-(5-phospho-D-ribosyl)-ATP:diphosphate phospho-alpha-D-ribosyl-transferase, EC 2.4.2.17
   ATP + PRPP -> PPi + H+ + Phosphoribosyl-ATP  (cytosol)
   Genes: CP094468_1_232

2. Phosphoribosyl-ATP pyrophosphohydrolase, EC 3.6.1.31
   H2O + Phosphoribosyl-ATP -> PPi + 2 H+ + Phosphoribosyl-AMP  (cytosol)
   Genes: CP094468_1_225

3. 1-(5-phospho-D-ribosyl)-AMP 1,6-hydrolase, EC 3.5.4.19
   H2O + Phosphoribosyl-AMP <-> phosphoribosylformiminoaicar-phosphate  (cytosol)
   Genes: CP094468_1_225

4. N-(5'-Phospho-D-ribosylformimino)-5-amino-1- (5''-phospho-D-ribosyl)-4-imidazolecarboxamide ketol-isomerase, EC 5.3.1.16
   H+ + phosphoribosylformiminoaicar-phosphate <-> phosphoribulosylformimino-AICAR-phosphate  (cytosol)
   Genes: CP094468_1_227

5. Imidazole-glycerol-3-phosphate synthase, EC 4.3.2.10
   2 H+ + L-Glutamate + D-erythro-imidazol-glycerol-phosphate + AICAR <-> L-Glutamine + phosphoribulosylformimino-AICAR-phosphate  (cytosol)
   Genes: CP094468_1_226

6. L-Histidinol-phosphate phosphohydrolase, EC 3.1.3.15
   H2O + L-histidinol-phosphate -> Phosphate + L-Histidinol  (cytosol)
   Genes: CP094468_1_1034 or CP094468_1_224

7. L-Histidinol:NAD+ oxidoreductase, EC 1.1.1.23
   H2O + 2 NAD + L-Histidinol -> 3 H+ + 2 NADH + L-Histidine  (cytosol)
   Genes: CP094468_1_231

8. L-Histidinol:NAD+ oxidoreductase, EC 1.1.1.23
   NAD + L-Histidinol <-> H+ + NADH + L-Histidinal  (cytosol)
   Genes: CP094468_1_231

9. L-Histidinal:NAD+ oxidoreductase, EC 1.1.1.23
   H2O + NAD + L-Histidinal -> 2 H+ + NADH + L-Histidine  (cytosol)
   Genes: CP094468_1_231

10. 5-Amino-2-oxopentanoate:2-oxoglutarate aminotransferase, EC 2.6.1.9
   2-Oxoglutarate + L-histidinol-phosphate <-> L-Glutamate + imidazole acetol-phosphate  (cytosol)
   Genes: CP094468_1_230

11. D-erythro-1-(Imidazol-4-yl)glycerol 3-phosphate hydro-lyase, EC 4.2.1.19
   D-erythro-imidazol-glycerol-phosphate -> H2O + imidazole acetol-phosphate  (cytosol)
   Genes: CP094468_1_229

Subsystem: L-histidine biosynthesis